AGORA2 Escherichia coli KTE165: Plant polysaccharide degradation
Organism: Escherichia coli KTE165
6 reactions and 5 genes.

1. UDP-apiose:apigenin 7-O-beta-D-glucoside 2-O-beta-D-apiofuranosyltransferase
   Apigenin 7-O-beta-D-glucoside + UDP-apiose <=> Apigenin 7-O-[beta-D-apiosyl-(1->2)-beta-D-glucoside] + proton + UDP  (cytosol)
   Genes: A31K_RS10730

2. ATP:L-arabinose 1-phosphotransferase
   L-arabinose + ATP <=> ADP + beta-L-Arabinose 1-phosphate  (cytosol)
   Genes: WP_001606562.1 or A31K_RS15205

3. a-galactosidase (melibiose), EC 3.2.1.22
   Water + Melibiose => D-Galactose + D-glucose  (cytosol)
   Genes: A31K_RS14010

4. a-galactosidase (stachyose), EC 3.2.1.22
   Water + Stachyose <=> D-Galactose + Raffinose  (cytosol)
   Genes: A31K_RS14010

5. Raffinose galactohydrolase, EC 3.2.1.22
   Water + Raffinose => D-Galactose + Sucrose  (cytosol)
   Genes: A31K_RS14010

6. sucrose hydrolyzing enzyme, EC 3.2.1.26
   Water + Sucrose => D-Fructose + D-glucose  (cytosol)
   Genes: A31K_RS08980

Genes: A31K_RS10730, WP_001606562.1, A31K_RS15205, A31K_RS14010, A31K_RS08980